Cardiolipin Biosynthesis CL(22:6(4Z,7Z,10Z,13Z,16Z,19Z)/20:5(5Z,8Z,11Z,14Z,17Z)/16:1(9Z)/20:3(11Z,14Z,17Z)) (SMP0252683)

Organism: Homo sapiens
Category: Metabolite Pathway / Metabolic

Description
Cardiolipin (CL) is an important component of the inner mitochondrial membrane where it constitutes about 20% of the total lipid composition. It is essential for the optimal function of numerous enzymes that are involved in mitochondrial energy metabolism (Wikipedia). Cardiolipin biosynthesis occurs mainly in the mitochondria, but there also exists an alternative synthesis route for CDP-diacylglycerol that takes place in the endoplasmic reticulum. This second route may supplement this pathway. All membrane-localized enzymes are coloured dark green in the image. First, dihydroxyacetone phosphate (or glycerone phosphate) from glycolysis is used by the cytosolic enzyme glycerol-3-phosphate dehydrogenase [NAD(+)] to synthesize sn-glycerol 3-phosphate. Second, the mitochondrial outer membrane enzyme glycerol-3-phosphate acyltransferase esterifies an acyl-group to the sn-1 position of sn-glycerol 3-phosphate to form 1-acyl-sn-glycerol 3-phosphate (lysophosphatidic acid or LPA). Third, the enzyme 1-acyl-sn-glycerol-3-phosphate acyltransferase converts LPA into phosphatidic acid (PA or 1,2-diacyl-sn-glycerol 3-phosphate) by esterifying an acyl-group to the sn-2 position of the glycerol backbone. PA is then transferred to the inner mitochondrial membrane to continue cardiolipin synthesis. Fourth, magnesium-dependent phosphatidate cytidylyltransferase catalyzes the conversion of PA into CDP-diacylglycerol. Fifth, CDP-diacylglycerol--glycerol-3-phosphate 3-phosphatidyltransferase synthesizes phosphatidylglycerophosphate (PGP). Sixth, phosphatidylglycerophosphatase and protein-tyrosine phosphatase dephosphorylates PGP to form phosphatidylglycerol (PG). Last, cardiolipin synthase catalyzes the synthesis of cardiolipin by transferring a phosphatidyl group from a second CDP-diacylglycerol to PG. It requires a divalent metal cation cofactor.

Proteins
Glycerol-3-phosphate dehydrogenase [NAD(+)], cytoplasmic (GPD1, P21695); 1-Acyl-sn-glycerol-3-phosphate acyltransferase epsilon (AGPAT5, Q9NUQ2); Phosphatidate cytidylyltransferase 2 (CDS2, O95674); CDP-diacylglycerol--glycerol-3-phosphate 3-phosphatidyltransferase, mitochondrial (PGS1, Q32NB8); Phosphatidylglycerophosphatase and protein-tyrosine phosphatase 1 (PTPMT1, Q8WUK0); Cardiolipin synthase (CRLS1, Q9UJA2)

Metabolites
Cytidine monophosphate; Cytidine triphosphate; Dihydroxyacetone phosphate; Docosahexaenoyl-CoA; Eicosapentaenoyl-CoA; Glycerol 3-phosphate; LysoPA(22:6(4Z,7Z,10Z,13Z,16Z,19Z)/0:0); NAD; NADH; PA(22:6(4Z,7Z,10Z,13Z,16Z,19Z)/20:5(5Z,8Z,11Z,14Z,17Z)); PG(16:0/16:0)

Reactions among these elements
1. Dihydroxyacetone phosphate + NADH => Glycerol 3-phosphate + NAD; catalysed by Glycerol-3-phosphate dehydrogenase [NAD(+)], cytoplasmic (GPD1)
2. Docosahexaenoyl-CoA + Glycerol 3-phosphate => Coenzyme A + LysoPA(22:6(4Z,7Z,10Z,13Z,16Z,19Z)/0:0); catalysed by Glycerol-3-phosphate acyltransferase (GPAM)

References
PMID 16678169, PMID 21173190, PMID 22409430, PMID 16460752, PMID 24549054, PMID 7772607, PMID 14702039, PMID 17974005